AGORA2 Escherichia coli KTE23: genome-scale metabolic model of Escherichia coli KTE23 (version 2.01)
AGORA2 reconstructs the metabolism of human-associated microbes: drafts from KBase/ModelSEED refined with the DEMETER pipeline (Heinken et al. 2023, PMID 36658342).

The model has 3557 reactions, 3098 metabolites and 1461 genes. Metabolites by compartment: cytosol 2002, extracellular space 548, periplasm 548.

Subsystems (reactions, genes):
- Transport, periplasmatic: 1130, 0
- Exchange/demand reaction: 568, 114
- Glycerophospholipid metabolism: 204, 75
- Drug metabolism: 182, 4
- Fatty acid synthesis: 133, 18
- Nucleotide interconversion: 85, 74
- Arginine and proline metabolism: 45, 73
- Reactions with no subsystem: 41, 19
- Cell wall biosynthesis: 39, 39
- Glycolysis/gluconeogenesis: 38, 68
- Xenobiotics metabolism: 36, 43
- Valine, leucine, and isoleucine metabolism: 32, 38
- Pyruvate metabolism: 32, 78
- Pentose phosphate pathway: 32, 54
- Pentose and glucuronate interconversions: 31, 57
- Methionine and cysteine metabolism: 30, 39
- Lipopolysaccharide biosynthesis: 30, 33
- Folate metabolism: 29, 33
- Fructose and mannose metabolism: 29, 58
- Ubiquinone and other terpenoid-quinone biosynthesis: 28, 17
- Starch and sucrose metabolism: 27, 30
- Citric acid cycle: 26, 47
- Glycine, serine, alanine, and threonine metabolism: 24, 48
- Flavonoid, isoflavonoid, and polyphenol metabolism: 24, 22
- Pyrimidine synthesis: 23, 21
- Glyoxylate and dicarboxylate metabolism: 21, 48
- Lysine metabolism: 21, 26
- Fatty acid oxidation: 21, 24
- Vitamin B12 metabolism: 21, 15
- Aminosugar metabolism: 20, 36
- NAD metabolism: 20, 30
- Terpenoid backbone biosynthesis: 20, 16
- Phenylalanine metabolism: 20, 26
- Biotin metabolism: 19, 13
- Propanoate metabolism: 18, 37
- Tryptophan metabolism: 18, 29
- Peptide metabolism: 18, 9
- Purine catabolism: 17, 26
- Pyrimidine catabolism: 16, 20
- Miscellaneous: 16, 28
- Vitamin B2 metabolism: 16, 21
- Histidine metabolism: 16, 18
- Sulfur metabolism: 15, 21
- Thiamine metabolism: 15, 24
- Galactose metabolism: 15, 25
- Vitamin B6 metabolism: 14, 24
- CoA synthesis: 13, 11
- Purine synthesis: 13, 14
- Sphingolipid metabolism: 13, 8
- Glutathione metabolism: 12, 22
- Glutamate metabolism: 12, 22
- Alanine and aspartate metabolism: 12, 17
- Butanoate metabolism: 9, 11
- Heme synthesis: 9, 12
- Inositol phosphate metabolism: 9, 9
- Ascorbate and aldarate metabolism: 8, 13
- Tyrosine metabolism: 8, 19
- Beta-alanine metabolism: 8, 18
- Urea cycle: 8, 18
- N-glycan degradation: 8, 8
- Bile acid metabolism: 6, 2
- Nucleotide sugar metabolism: 6, 18
- Others: 6, 8
- Methane metabolism: 5, 7
- Plant polysaccharide degradation: 5, 4
- Cholesterol metabolism: 5, 4
- O-glycan degradation: 5, 2
- Unassigned: 5, 10
- Aminobenzoate degradation: 4, 6
- Nucleotide salvage pathway: 4, 6
- Phenylpropanoid biosynthesis: 4, 2
- Squalene and cholesterol synthesis: 4, 8
- Primary amine metabolism: 4, 5
- Geraniol degradation: 4, 9
- Nitrogen metabolism: 4, 4
- Vitamin A metabolism: 4, 13
- Fluorobenzoate degradation: 3, 1
- Benzoate degradation: 3, 2
- Steroid metabolism: 3, 5
- Tetrahydrobiopterin metabolism: 3, 2
- Fatty acid biosynthesis: 3, 2
- Taurine and hypotaurine metabolism: 3, 7
- Selenoamino acid metabolism: 3, 6
- ROS detoxification: 3, 8
- Zeatin biosynthesis: 2, 2
- Toluene degradation: 2, 3
- Atrazine degradation: 2, 2
- Oxidative phosphorylation: 2, 3
- Biosynthesis of siderophore group nonribosomal peptides: 2, 4
- Nicotine degradation: 2, 3
- Diterpenoid biosynthesis: 2, 1
- tRNA Charging: 2, 3
- Bile acid synthesis: 2, 11
- Histone phosphorylation: 2, 5
- Limonene and pinene degradation: 2, 3
- Naphthalene degradation: 2, 5
- CoA catabolism: 2, 3
- Isoquinoline alkaloid biosynthesis: 2, 3
- Carbon fixation pathways in prokaryotes: 1, 6
- Glycine, serine and threonine metabolism: 1, 1
- Ether lipid metabolism: 1, 1
- Transport, extracellular: 1, 0
- C5-branched dibasic acid metabolism: 1, 2
- Heparan sulfate degradation: 1, 1
- Inorganic ion metabolism: 1, 1
- Glycosphingolipid metabolism: 1, 2
- Arachidonic acid metabolism: 1, 2
- D-Arginine and D-ornithine metabolism: 1, 2
- Cyanoamino acid metabolism: 1, 4
- Lipoate metabolism: 1, 2
- Carbon fixation in photosynthetic organisms: 1, 1